One subsystem of Path2Models BMID000000141337, a genome-scale metabolic model of Chloroherpeton thalassium (strain ATCC 35110 / GB-78): 6 reactions and 7 genes.
The model assigns no subsystems; reactions are grouped by the KEGG pathway of their KEGG reaction, so a group may be only a fragment of its pathway. Arrows are two-way because the pipeline did not curate directions.

1. D-glyceraldehyde-3-phosphate aldose-ketose-isomerase, EC 5.3.1.1
   glycerone phosphate <=> D-glyceraldehyde 3-phosphate  (intracellular)
   Genes: Ctha_0537 or MetaCyc_GHTO_540_MONOMER

2. 1D-myo-Inositol 3-phosphate phosphohydrolase, EC 3.1.3.25
   H2O + 1D-myo-inositol 3-phosphate(2-) <=> myo-inositol + phosphate  (intracellular)
   Genes: Ctha_0496

3. 1D-myo-Inositol 4-phosphate phosphohydrolase, EC 3.1.3.25
   H2O + 1D-myo-inositol 4-phosphate(2-) <=> myo-inositol + phosphate  (intracellular)
   Genes: Ctha_0496

4. 1D-myo-Inositol 1-phosphate phosphohydrolase, EC 3.1.3.25
   H2O + 1D-myo-inositol 1-phosphate(2-) <=> myo-inositol + phosphate  (intracellular)
   Genes: Ctha_0496 or MetaCyc_GHTO_499_MONOMER or MetaCyc_GHTO_2337_MONOMER

5. myo-Inositol-hexakisphosphate 3-phosphohydrolase, EC 3.1.3.62, 3.1.3.8
   H2O + 1D-myo-inositol hexakisphosphate <=> 1D-myo-inositol 1,2,4,5,6-pentakisphosphate(10-) + phosphate  (intracellular)
   Genes: Ctha_1282 or MetaCyc_GHTO_1307_MONOMER

6. myo-inositol-hexakisphosphate 4-phosphohydrolase, EC 3.1.3.26, 3.1.3.62
   H2O + 1D-myo-inositol hexakisphosphate <=> 1D-myo-inositol 1,2,3,5,6-pentakisphosphate(10-) + phosphate  (intracellular)
   Genes: MetaCyc_GHTO_1307_MONOMER

Genes: Ctha_0537, MetaCyc_GHTO_540_MONOMER, Ctha_0496, Ctha_1282, MetaCyc_GHTO_1307_MONOMER, MetaCyc_GHTO_499_MONOMER, MetaCyc_GHTO_2337_MONOMER

Subsystem: Inositol phosphate metabolism